Sulfur metabolism in Helicobacter pylori UM037
Subsystem of 1321939.6 (emmamglass/Bacterial_Pathogens_GENRE_Database), a genome-scale metabolic model of Helicobacter pylori UM037. It holds 4 reactions and 2 genes.
The model file names no subsystems; reactions are grouped by the subsystem or pathway that their identifiers have in BiGG, VMH, KEGG or MetaCyc, so a group may be only a fragment of its pathway.
Identifiers like baci:B1NLA3E_19170 are KEGG genes, often of other species, which seem to stand in for this genome's matching genes.

- Methyl sulfide + H2O + mql7 ⇌ DMSO + Menaquinol in the cytosol. dimethyl sulfide:menaquinone oxidoreductase (EC 1.8.5.3), encoded by baci:B1NLA3E_19170.
- H2O + 3-phosphoadenylylsulfate → Phosphate + APS in the cytosol. 3'-Phospho-5'-Adenylyl Sulfate 3'-Phosphohydrolase (EC 3.1.3.7), encoded by capn:CBG49_08815.
- 3 H2O + H2S + 6 Oxidizedferredoxin ⇌ 6 H+ + Sulfite + 6 Reducedferredoxin in the cytosol. Hydrogen-sulfide:ferredoxin oxidoreductase (EC 1.8.7.1), no gene assigned.
- 5 H2O + 8 Cytochrome c3+ + H2S2O3 ⇌ 2 Sulfate + 11 H+ + 8 Cytochrome c2+ in the cytosol. rxn40040_c, no gene assigned.

Genes: baci:B1NLA3E_19170, capn:CBG49_08815